AGORA2 Rothia mucilaginosa ATCC 25296, a genome-scale metabolic model of Rothia mucilaginosa ATCC 25296: subsystems with one or two reactions

Aminobenzoate degradation
- 4-nitrophenyl phosphate(2-) + H2O -> H+ + phosphate + 4-Hydroxynitrobenzene, p-Nitrophenol in the cytosol. 4-Nitrophenyl phosphate phosphohydrolase (EC 3.1.3.1, 3.1.3.2, 3.1.3.41), encoded by ROTMU0001_RS00830.

Tropane, piperidine and pyridine alkaloid biosynthesis
- Acetyl-CoA + Tropine <-> 3-Acetyltropine + CoA in the cytosol. acetyl-CoA:tropine O-acetyltransferase, encoded by mshD.
- Acyl coenzyme A + Tropine <-> CoA + H+ + Tropine ester in the cytosol. acyl-CoA:tropine O-acyltransferase, encoded by mshD.

Atrazine degradation
- Biuret + H2O <-> Allophanate + Ammonium in the cytosol. biuret amidohydrolase, encoded by def or def or def or def.
- Biuret + H2O + H+ <-> CO2 + Ammonium + Urea in the cytosol. Biuret amidohydrolase, encoded by def or def or def or def.

Benzoate degradation
- cis-1,2-dihydroxycyclohexa-3,5-diene-1-carboxylate + NAD+ -> Catechol + CO2 + H+ + NADH in the cytosol. 1,2-dihydrodihydroxybenzoate dehydrogenase (EC 1.3.1.25), encoded by ROTMU0001_RS03650 or ROTMU0001_RS03650.
- 2-Carboxy-2,5-dihydro-5-oxofuran-2-acetate + H+ -> 5-Oxo-4,5-dihydrofuran-2-acetate + CO2 in the cytosol. 4-carboxymuconolactone decarboxylase (EC 4.1.1.44), encoded by trpC.

C5-branched dibasic acid metabolism
- (3S)-Citryl-CoA <-> Acetyl-CoA + H+ + Oxaloacetate in the cytosol. (3S)-citryl-CoA oxaloacetate-lyase (acetyl-CoA-forming), encoded by ROTMU0001_RS07410 or ROTMU0001_RS07410 or mltG.

Steroid metabolism
- H2O + cholesterol ester <-> R total 2 position + cholesterol + H+ in the cytosol. cholesterol ester acylhydrolase, encoded by ROTMU0001_RS00460 or ROTMU0001_RS00490 or ROTMU0001_RS00495 or ROTMU0001_RS00480 or ROTMU0001_RS00485.

Toluene degradation
- 4-Methylmuconolactone <-> 3-Methylmuconolactone in the cytosol. 4-Carboxymethyl-4-methylbut-2-en-1,4-olide methylmutase, encoded by purE.

N-glycan degradation
- D-Fuconate <-> 2-Dehydro-3-deoxy-D-fuconate + H2O in the cytosol. D-Fuconate hydro-lyase, encoded by ROTMU0001_RS08765.
- ganglioside GM1 + H2O <-> N-Acetyl-D-galactosaminyl-1,4-beta-N-acetylneuraminyl-2,3-alpha-D- galactosyl-1,4-beta-D-glucosylceramide + D-Galactose in the cytosol. D-Galactosyl-N-acetyl-D-galactosaminyl-(N-acetylneuraminyl)-D- galactosyl-D-glucosylceramide galactohydrolase, encoded by lacZ or lacZ.

Nicotine degradation
- 2,3-Dimethylmalate <-> Propionate + Pyruvate in the cytosol. 2,3-Dimethylmalate pyruvate-lyase, encoded by ROTMU0001_RS04140.
- Methylitaconate <-> 2,3-Dimethylmaleate in the cytosol. Methylitaconate delta2-delta3-isomerase, encoded by ROTMU0001_RS06510.

Heparan sulfate degradation
- H2O + Lactulose -> D-Fructose + D-Galactose in the cytosol. B-galactosidase (Lactulose), encoded by 553201.3.551_12.peg.

Ascorbate and aldarate metabolism
- D-Galactarate -> 5-Dehydro-4-deoxy-D-glucarate + H2O in the cytosol. galactarate dehydratase (EC 4.2.1.42), encoded by rfbB or rfbB.
- L-gulono-1,4-lactone + H2O <-> L-gulonate + H+ in the cytosol. L-Gulono-1,4-lactone lactonohydrolase, encoded by pth.

tRNA Charging
- L-Glutamyl-tRNA(Glu) + H+ + NADPH -> L-Glutamate 1-semialdehyde + NADP+ + tRNA (Glu) in the cytosol. glutamyl-tRNA reductase (EC 1.2.1.70), encoded by ROTMU0001_RS05295 or ROTMU0001_RS05295.
- ATP + L-glutamate + tRNA (Glu) -> AMP + L-Glutamyl-tRNA(Glu) + Diphosphate in the cytosol. Glutamyl-tRNA synthetase (EC 6.1.1.17), encoded by gltX.

Geraniol degradation
- H2O + NAD+ + trans-Citral <-> Geranic acid + 2 H+ + NADH in the cytosol. geranial:NAD+ oxidoreductase, encoded by asd or asd.

Glycosphingolipid metabolism
- gibberellin A1(1-) + H2O -> GA2 + D-Galactose in the cytosol. Beta-Galactosidase (EC 3.2.1.23), encoded by lacZ or lacZ.

Biosynthesis of siderophore group nonribosomal peptides
- H2O + Isochorismate -> 2,3-Dihydro-2,3-dihydroxybenzoate + Pyruvate in the cytosol. isochorismatase (EC 3.3.2.1), encoded by ROTMU0001_RS03420 or ROTMU0001_RS03420 or ROTMU0001_RS03645.

Lipopolysaccharide biosynthesis
- CTP + 3-Deoxy-D-manno-2-octulosonate -> CMP-3-deoxy-D-manno-octulosonate + Diphosphate in the cytosol. 3-deoxy-manno-octulosonate cytidylyltransferase (EC 2.7.7.38), encoded by ROTMU0001_RS06530 or ROTMU0001_RS06530.
- dTDP-4-dehydro-6-deoxy-L-mannose(2-) + H+ + NADPH <-> dTDP-L-rhamnose + NADP+ in the cytosol. dTDP-4-dehydrorhamnose reductase, reversible (EC 1.1.1.133), encoded by (rfbD or rfbD) or (rfbD or rfbD).

Histone phosphorylation
- Protein serine <-> [Protein]-D-serine in the cytosol. [Protein]-L-serine epimerase, encoded by murI or murI.
- ATP + Protein histidine -> ADP + H+ + Protein N-pros-phosphohistidine in the cytosol. ATP:protein-L-histidine N(pi)-phosphotransferase, encoded by ROTMU0001_RS01130 or ROTMU0001_RS01130.

Limonene and pinene degradation
- cis-2-Methyl-5-isopropylhexa-2,5-dienal + H2O + NAD+ <-> cis-2-Methyl-5-isopropylhexa-2,5-dienoic acid + 2 H+ + NADH in the cytosol. cis-2-Methyl-5-isopropylhexa-2,5-dienal dehydrogenase, encoded by asd or asd.
- H2O + NAD+ + trans-2-Methyl-5-isopropylhexa-2,5-dienal <-> 2 H+ + NADH + trans-2-Methyl-5-isopropylhexa-2,5-dienoic acid in the cytosol. trans-2-Methyl-5-isopropylhexa-2,5-dienal dehydrogenase, encoded by asd or asd.

Primary amine metabolism
- H2O + N-Methyl-2-oxoglutaramate <-> 2-Oxoglutarate + methylammonium in the cytosol. N-Methyl-2-oxoglutaramate methylamidohydrolase, encoded by ROTMU0001_RS01835.

Cyanoamino acid metabolism
- (Z)-Phenylacetaldehyde oxime <-> Benzyl cyanide + H2O in the cytosol. (Z)-phenylacetaldehyde-oxime hydro-lyase, encoded by alr or alr.

Inositol phosphate metabolism
- ATP + 1-phosphatidyl-1D-myo-inositol 4-phosphate(3-) <-> ADP + H+ + phosphatidylinositol 4,5-bisphosphate in the cytosol. ATP:1-phosphatidyl-1D-myo-inositol-4-phosphate 5-phosphotransferase, encoded by ROTMU0001_RS06185.

Oxidative phosphorylation
- H2O + Diphosphate -> H+ + 2 phosphate in the cytosol. Inorganic Diphosphatase (EC 3.6.1.1), encoded by ppa or ppa.

Phosphonate and phosphinate metabolism
- H2O + Phosphonoacetate <-> Acetate + phosphate in the cytosol. Phosphonoacetate phosphonohydrolase, encoded by ROTMU0001_RS05070.

Lipoate metabolism
- ATP + Lipoate <-> lipoyl-AMP(1-) + Diphosphate in the cytosol. RE1944 (EC 2.3.1.65), encoded by ROTMU0001_RS06445.

Isoquinoline alkaloid biosynthesis
- 1,2-Dehydroreticulinium + NADPH <-> NADP+ + (R)-Reticuline in the cytosol. (R)-reticuline:NADP+ oxidoreductase, encoded by ROTMU0001_RS03755.
- S-Adenosyl-L-methionine + Phospholipid olefinic fatty acid <-> S-Adenosyl-L-homocysteine + H+ + Phospholipid methylene fatty acid in the cytosol. S-Adenosyl-L-methionine:unsaturated-phospholipid methyltransferase, encoded by ROTMU0001_RS04205.

Carbon fixation in photosynthetic organisms
- H2O + Sedoheptulose 1,7-bisphosphate -> phosphate + Sedoheptulose 7-phosphate in the cytosol. Sedoheptulose 1,7-bisphosphate 1-phosphohydrolase, encoded by WP_012903162.1.

Selenoamino acid metabolism
- H2O + Se-Adenosylselenohomocysteine -> Adenosine + Selenohomocysteine in the cytosol. Se-Adenosylselenohomocysteine Hydrolase (EC 3.3.1.1), encoded by ROTMU0001_RS03645 or ROTMU0001_RS03420 or ROTMU0001_RS03420.
- Selenophosphate + L-Seryl-tRNA(Sec) -> H+ + phosphate + L-Selenocysteinyl-tRNA(Sec) in the cytosol. selenocysteine synthase (EC 2.9.1.1), encoded by ROTMU0001_RS01420.

ROS detoxification
- 2 H+ + 2 superoxide -> Hydrogen peroxide + O2 in the cytosol. Superoxide Dismutase (EC 1.15.1.1), encoded by ROTMU0001_RS03050.
- Hydrogen peroxide + Reduced thioredoxin -> 2 H2O + Oxidized thioredoxin in the cytosol. hydrogen peroxide reductase (thioredoxin) (EC 1.11.1.7), encoded by ROTMU0001_RS01795 or trxA or ROTMU0001_RS04265.

Taurine and hypotaurine metabolism
- L-arginine + Taurine <-> Ornithine + Taurocyamine in the cytosol. L-arginine:taurine amidinotransferase, encoded by tal or tal.

Unassigned
- ATP + H+ + Propionate -> Propinol adenylate + Diphosphate in the cytosol. Propanoate:CoA ligase (AMP-forming) irreversible, encoded by ROTMU0001_RS08400.
- Propinol adenylate + CoA <-> AMP + H+ + Propanoyl-CoA in the cytosol. Propinol Adenylate:Coa Ligase (AMP-Forming) Ec:6.2.1.17 Ec:6.2.1.1, encoded by ROTMU0001_RS08400.

CoA catabolism
- N-[(R)-pantothenoyl]-L-cysteinate + ATP <-> N-((R)-4-Phosphopantothenoyl)-L-cysteine + ADP + H+ in the cytosol. ATP:Pantothenate 4-Phosphotransferase (EC 2.7.1.33), encoded by coaA.

Bile acid synthesis
- NAD+ + 5beta-cholestane-3alpha,7alpha,26-triol <-> H+ + NADH + 3alpha,7alpha-dihydroxy-5beta-cholestan-26-al in the cytosol. Alcohol Dehydrogenase Bile Acid Biosynthesis, encoded by ROTMU0001_RS07050 or ROTMU0001_RS03010 or ROTMU0001_RS01645 or adhP.